Cardiolipin Biosynthesis CL(16:1(9Z)/18:0/16:1(9Z)/16:1(9Z)) (SMP0027603, PW028480)

Organism: Homo sapiens
Category: Metabolite Pathway / Metabolic

Steps:
1. NADH + Dihydroxyacetone phosphate + Hydrogen Ion => NAD + Glycerol 3-phosphate; enzyme: Glycerol-3-phosphate dehydrogenase [NAD(+)], cytoplasmic (GPD1)
2. Palmitoleyl-CoA + Glycerol 3-phosphate => Coenzyme A + LPA(16:1(9Z)/0:0); enzyme: Glycerol-3-phosphate acyltransferase 1, mitochondrial (GPAM)
3. Stearoyl-CoA + LPA(16:1(9Z)/0:0) => Coenzyme A + PA(16:1(9Z)/18:0); enzyme: 1-acyl-sn-glycerol-3-phosphate acyltransferase epsilon (AGPAT5)
4. PA(16:1(9Z)/18:0) + Cytidine triphosphate => Pyrophosphate + CDP-DG(16:1(9Z)/18:0); enzyme: Phosphatidate cytidylyltransferase 2 (CDS2); EC 2.7.7.41
5. CDP-DG(16:1(9Z)/18:0) + Glycerol 3-phosphate => PGP(16:1(9Z)/18:0) + Cytidine monophosphate; enzyme: CDP-diacylglycerol--glycerol-3-phosphate 3-phosphatidyltransferase, mitochondrial (PGS1); EC 2.7.8.5
6. PGP(16:1(9Z)/18:0) + Water => PG(16:1(9Z)/18:0) + Phosphate; enzyme: Phosphatidylglycerophosphatase and protein-tyrosine phosphatase 1 (PTPMT1)
7. PG(16:1(9Z)/18:0) + CDP-DG(16:1(9Z)/16:1(9Z)) => Cytidine monophosphate + CL(16:1(9Z)/18:0/16:1(9Z)/16:1(9Z)); enzyme: Cardiolipin synthase (CRLS1)

Linked pathways:
Glycolysis via Dihydroxyacetone phosphate

Proteins:
Phosphatidate cytidylyltransferase 2 (CDS2, O95674); Cardiolipin synthase (CRLS1, Q9UJA2); CDP-diacylglycerol--glycerol-3-phosphate 3-phosphatidyltransferase, mitochondrial (PGS1, Q32NB8); Glycerol-3-phosphate acyltransferase 1, mitochondrial (GPAM, Q9HCL2); Glycerol-3-phosphate dehydrogenase [NAD(+)], cytoplasmic (GPD1, P21695); Phosphatidylglycerophosphatase and protein-tyrosine phosphatase 1 (PTPMT1, Q8WUK0); 1-acyl-sn-glycerol-3-phosphate acyltransferase epsilon (AGPAT5, Q9NUQ2)

Metabolites:
CDP-DG(16:1(9Z)/16:1(9Z)); CDP-DG(16:1(9Z)/18:0); CL(16:1(9Z)/18:0/16:1(9Z)/16:1(9Z)); Coenzyme A; Cytidine monophosphate; Cytidine triphosphate; Dihydroxyacetone phosphate; Glycerol 3-phosphate; Hydrogen Ion; LPA(16:1(9Z)/0:0); NAD; NADH; PA(16:1(9Z)/18:0); PG(16:1(9Z)/18:0); PGP(16:1(9Z)/18:0); Palmitoleyl-CoA; Phosphate; Pyrophosphate; Stearoyl-CoA; Water

Description:
Cardiolipin (CL) is an important component of the inner mitochondrial membrane where it constitutes about 20% of the total lipid composition. It is essential for the optimal function of numerous enzymes that are involved in mitochondrial energy metabolism. (Wikipedia) Cardiolipin biosynthesis occurs mainly in the mitochondria, but there also exists an alternative synthesis route for CDP-diacylglycerol that takes place in the endoplasmic reticulum. This second route may supplement this pathway. All membrane-localized enzymes are coloured dark green in the image. First, dihydroxyacetone phosphate (or glycerone phosphate) from glycolysis is used by the cytosolic enzyme glycerol-3-phosphate dehydrogenase [NAD(+)] to synthesize sn-glycerol 3-phosphate. Second, the mitochondrial outer membrane enzyme glycerol-3-phosphate acyltransferase esterifies an acyl-group to the sn-1 position of sn-glycerol 3-phosphate to form 1-acyl-sn-glycerol 3-phosphate (lysophosphatidic acid or LPA). Third, the enzyme 1-acyl-sn-glycerol-3-phosphate acyltransferase converts LPA into phosphatidic acid (PA or 1,2-diacyl-sn-glycerol 3-phosphate) by esterifying an acyl-group to the sn-2 position of the glycerol backbone. PA is then transferred to the inner mitochondrial membrane to continue cardiolipin synthesis. Fourth, magnesium-dependent phosphatidate cytidylyltransferase catalyzes the conversion of PA into CDP-diacylglycerol. Fifth, CDP-diacylglycerol--glycerol-3-phosphate 3-phosphatidyltransferase synthesizes phosphatidylglycerophosphate (PGP). Sixth, phosphatidylglycerophosphatase and protein-tyrosine phosphatase dephosphorylates PGP to form phosphatidylglycerol (PG). Last, cardiolipin synthase catalyzes the synthesis of cardiolipin by transferring a phosphatidyl group from a second CDP-diacylglycerol to PG. It requires a divalent metal cation cofactor.

References:
PMID 16678169, PMID 21173190, PMID 22409430, PMID 18238778, PMID 16460752, PMID 24549054, PMID 7772607, PMID 14702039, PMID 17974005